One subsystem of AGORA2 Escherichia coli STEC EH250, a genome-scale metabolic model of Escherichia coli STEC EH250, version 2.01: 18 reactions and 16 genes.

reaction | equation | compartment | EC | gene rule | PMID
D-Fructose 1-Phosphate D-Glyceraldehyde-3-Phosphate-Lyase | D-Fructose 1-phosphate <-> Dihydroxyacetone phosphate + D-Glyceraldehyde | cytosol | 4.1.2.13 | ECSTECEH250_RS08010 | -
L-fuculose 1-phosphate aldolase | L-Fuculose 1-phosphate <-> Dihydroxyacetone phosphate + (S)-lactaldehyde | cytosol | 4.1.2.17 | ECSTECEH250_RS08610 | -
Rhamnulose-1-phosphate aldolase | L-Rhamnulose 1-phosphate <-> Dihydroxyacetone phosphate + (S)-lactaldehyde | cytosol | 4.1.2.19 | ECSTECEH250_RS02770 | -
L-fucose isomerase | L-fucose <-> L-fuculose | cytosol | 5.3.1.25 | ECSTECEH250_RS08600 | -
L-fuculokinase | ATP + L-fuculose -> ADP + L-Fuculose 1-phosphate + proton | cytosol | 2.7.1.51 | ECSTECEH250_RS08595 | -
Hexokinase (D-Mannose:ATP) | ATP + D-Mannose -> ADP + proton + D-Mannose 6-phosphate | cytosol | 2.7.1.1, 2.7.1.7 | - | -
Mannose-6-Phosphate Isomerase | D-Mannose 6-phosphate <-> D-Fructose 6-phosphate | cytosol | 5.3.1.8 | ECSTECEH250_RS12105 or ECSTECEH250_RS14475 | -
mannitol-1-phosphate 5-dehydrogenase | D-Mannitol 1-phosphate + Nicotinamide adenine dinucleotide <-> D-Fructose 6-phosphate + proton + Nicotinamide adenine dinucleotide - reduced | cytosol | 1.1.1.17 | ECSTECEH250_RS04450 | -
sorbitol-6-phosphate dehydrogenase | Nicotinamide adenine dinucleotide + D-Sorbitol 6-phosphate <-> D-Fructose 6-phosphate + proton + Nicotinamide adenine dinucleotide - reduced | cytosol | 1.1.1.140 | ECSTECEH250_RS09085 | -
Phosphomannomutase | D-Mannose 1-phosphate <-> D-Mannose 6-phosphate | cytosol | 5.4.2.8 | ECSTECEH250_RS12110 | -
Mannose-1-Phosphate Guanylyltransferase (GDP) | GDP + proton + D-Mannose 1-phosphate -> GDP-alpha-D-mannose(2-) + hydrogenphosphate | cytosol | 2.7.7.22 | ECSTECEH250_RS12105 | -
GDP-D-Mannose Dehydratase | GDP-alpha-D-mannose(2-) -> GDP-4-dehydro-6-deoxy-alpha-D-mannose(2-) + Water | cytosol | 4.2.1.47 | ECSTECEH250_RS12085 | -
GDP-L-Fucose Synthase | GDP-4-dehydro-6-deoxy-alpha-D-mannose(2-) + proton + Nicotinamide adenine dinucleotide phosphate - reduced -> GDP-L-fucose(2-) + Nicotinamide adenine dinucleotide phosphate | cytosol | 1.1.1.271 | ECSTECEH250_RS12090 | -
Alpha-galactosidase (EC 3.2.1.22) | Water + mannotriose (beta-1,4) <-> D-Galactose + Melibiose | cytosol | 3.2.1.22 | ECSTECEH250_RS01740 | -
L-rhamnose isomerase | L-Rhamnose <-> L-Rhamnulose | cytosol | 5.3.1.14 | ECSTECEH250_RS02765 | -
rhamnulokinase | ATP + L-Rhamnulose -> ADP + proton + L-Rhamnulose 1-phosphate | cytosol | 2.7.1.5 | ECSTECEH250_RS02760 | -
xylose isomerase | D-glucose <-> D-Fructose | cytosol | 5.3.1.5 | ECSTECEH250_RS04635 | -
Hexokinase (D-Fructose:ATP) | ATP + D-Fructose -> ADP + D-Fructose 6-phosphate + proton | cytosol | 2.7.1.1, 2.7.1.4 | - | -

Subsystem: Fructose and mannose metabolism